Cardiolipin Biosynthesis CL(a-13:0/14:0/i-14:0/24:0) (SMP0675480)

Organism: Rattus norvegicus
Category: Metabolite Pathway / Metabolic
Propagated by homology from SMP0230753

Description
Cardiolipin (CL) is an important component of the inner mitochondrial membrane where it constitutes about 20% of the total lipid composition. It is essential for the optimal function of numerous enzymes that are involved in mitochondrial energy metabolism (Wikipedia). Cardiolipin biosynthesis occurs mainly in the mitochondria, but there also exists an alternative synthesis route for CDP-diacylglycerol that takes place in the endoplasmic reticulum. This second route may supplement this pathway. All membrane-localized enzymes are coloured dark green in the image. First, dihydroxyacetone phosphate (or glycerone phosphate) from glycolysis is used by the cytosolic enzyme glycerol-3-phosphate dehydrogenase [NAD(+)] to synthesize sn-glycerol 3-phosphate. Second, the mitochondrial outer membrane enzyme glycerol-3-phosphate acyltransferase esterifies an acyl-group to the sn-1 position of sn-glycerol 3-phosphate to form 1-acyl-sn-glycerol 3-phosphate (lysophosphatidic acid or LPA). Third, the enzyme 1-acyl-sn-glycerol-3-phosphate acyltransferase converts LPA into phosphatidic acid (PA or 1,2-diacyl-sn-glycerol 3-phosphate) by esterifying an acyl-group to the sn-2 position of the glycerol backbone. PA is then transferred to the inner mitochondrial membrane to continue cardiolipin synthesis. Fourth, magnesium-dependent phosphatidate cytidylyltransferase catalyzes the conversion of PA into CDP-diacylglycerol. Fifth, CDP-diacylglycerol--glycerol-3-phosphate 3-phosphatidyltransferase synthesizes phosphatidylglycerophosphate (PGP). Sixth, phosphatidylglycerophosphatase and protein-tyrosine phosphatase dephosphorylates PGP to form phosphatidylglycerol (PG). Last, cardiolipin synthase catalyzes the synthesis of cardiolipin by transferring a phosphatidyl group from a second CDP-diacylglycerol to PG. It requires a divalent metal cation cofactor.

References
PMID 15057822, PMID 22673903, PMID 15489334, PMID 15632090